One subsystem of blankName (bsc-life/mteapy), a genome-scale metabolic model of Homo sapiens: 16 reactions and 14 genes.

- D-xylose + H+ + NADPH <=> NADP+ + xylitol in the cytosol. xylitol:NADP+ oxidoreductase (EC 1.1.1.21), encoded by AKR1B1 or AKR1B10.
- NAD+ + xylitol => H+ + L-xylulose + NADH in the cytosol. xylitol:NAD oxidoreductase (EC 1.1.1.15), encoded by PECR or MECR. PMID 13373783.
- H+ + L-xylulose + NADPH => NADP+ + xylitol in the cytosol. Xylitol:NADP+ 4-oxidoreductase (L-xylulose-forming) (EC 1.1.1.10), encoded by DCXR. PMID 28341, 4397414, 6821187.
- NAD+ + xylitol => D-xylulose + H+ + NADH in the cytosol. xylitol:NAD+ 2-oxidoreductase (D-xylulose-forming) (EC 1.1.1.9), encoded by SORD.
- ADP + D-xylulose-5-phosphate + H+ <=> ATP + D-xylulose in the cytosol. ATP:D-xylulose 5-phosphotransferase (EC 2.7.1.17), encoded by XYLB.
- H+ + L-xylulose + NADH <=> L-arabitol + NAD+ in the cytosol. L-arabinitol:NAD+ 4-oxidoreductase (L-xylulose-forming), no gene assigned.
- 3-dehydro-L-gulonate + H+ <=> CO2 + L-xylulose in the cytosol. 3-Dehydro-L-gulonate carboxy-lyase, no gene assigned.
- D-xylose + NADP+ => D-xylonolactone + H+ + NADPH in the cytosol. D-xylose:NADP+ 1-oxidoreductase (EC 1.1.1.179), encoded by DHDH.
- H+ + L-arabinose + NADPH => L-arabitol + NADP+ in the cytosol. L-Arabitol:NADP+ 1-oxidoreductase (EC 1.1.1.21, 1.1.1.2), encoded by AKR7A2 or AKR1B1 or AKR1A1.
- glucuronate + H+ + NADPH <=> L-gulonate + NADP+ in the endoplasmic reticulum. L-gulonate:NADP+ 6-oxidoreductase, encoded by AKR1A1.
- 3-dehydro-L-gulonate + H+ + NADH <=> L-gulonate + NAD+ in the cytosol. L-Gulonate:NAD+ 3-oxidoreductase, encoded by CRYL1.
- glucuronate + H+ + NADPH <=> L-gulonate + NADP+ in the cytosol. L-gulonate:NADP+ 6-oxidoreductase (EC 1.1.1.2), encoded by AKR1A1. PMID 1748675.
- ATP + D-ribulose => ADP + H+ + ribulose-5-phosphate in the cytosol. ATP:D-ribulose 5-phosphotransferase, encoded by RBKS.
- H2O + UDP-glucuronate => D-glucuronate 1-phosphate + 2 H+ + UMP in the cytosol. MAR08727 (EC 2.4.1.117), encoded by ALG5.
- D-glucuronate 1-phosphate + H2O => glucuronate + Pi in the cytosol. MAR08728, no gene assigned.
- H2O + UDP-glucuronate => glucuronate + H+ + UDP in the cytosol. UDP-glucuronate glucuronohydrolase (EC 4.1.1.35), encoded by UXS1.

Genes: DCXR, PECR, MECR, AKR1B1, AKR1B10, SORD, DHDH, XYLB, AKR7A2, AKR1A1, CRYL1, RBKS, ALG5, UXS1

Subsystem: Pentose and glucuronate interconversions